One subsystem of filtered-Reactions.tbl (DriesClose/Validation-PaRMMoSaHN), a genome-scale metabolic model of an organism or community that the file does not name: 3 reactions and 4 genes.

1. Acetyl-CoA:acetyl-CoA C-acetyltransferase, EC 2.3.1.16, 2.3.1.9
   2 Acetyl-CoA <=> CoA + Acetoacetyl-CoA  (cytosol)
   Genes: BCPNCO_14705 or BCPNCO_19510

2. butanoyl-CoA:acetyl-CoA C-butanoyltransferase, EC 2.3.1.9, 2.3.1.16
   Acetyl-CoA + Butyryl-CoA <=> CoA + 3-Oxohexanoyl-CoA  (cytosol)
   Genes: BCPNCO_14705 or BCPNCO_19510

3. pyruvate ferredoxin oxidoreductase, EC 1.2.7.1
   H+ + CO2 + Acetyl-CoA + 2 Reducedferredoxin <=> Pyruvate + CoA + 2 Oxidizedferredoxin  (cytosol)
   Genes: BCPNCO_11425 or BCPNCO_12770

Genes: BCPNCO_14705, BCPNCO_19510, BCPNCO_11425, BCPNCO_12770

Subsystem: pyruvate fermentation to acetone